One subsystem of blankName (saracardoso/Metabolic_Models), a genome-scale metabolic model of Homo sapiens: 15 reactions and 13 genes.

- D-xylose + H+ + NADPH -> NADP+ + xylitol in the cytosol. MAR04592 (EC 1.1.1.21), encoded by AKR1B1 or AKR1B10. Closed in the default model.
- NAD+ + xylitol -> H+ + L-xylulose + NADH in the cytosol. MAR04591 (EC 1.1.1.15), encoded by PECR or MECR. PMID 13373783.
- H+ + L-xylulose + NADPH -> NADP+ + xylitol in the cytosol. MAR04590 (EC 1.1.1.10), encoded by DCXR. PMID 28341, 4397414, 6821187.
- NAD+ + xylitol -> D-xylulose + H+ + NADH in the cytosol. MAR04593 (EC 1.1.1.9), encoded by SORD.
- H+ + L-xylulose + NADH <-> L-arabitol + NAD+ in the cytosol. MAR08342, no gene assigned.
- 3-dehydro-L-gulonate + H+ <-> CO2 + L-xylulose in the cytosol. MAR08353, no gene assigned.
- ADP + D-xylulose-5-phosphate + H+ -> ATP + D-xylulose in the cytosol. MAR04595 (EC 2.7.1.17), encoded by XYLB. Closed in the default model.
- H+ + L-arabinose + NADPH -> L-arabitol + NADP+ in the cytosol. MAR08341 (EC 1.1.1.21, 1.1.1.2), encoded by AKR7A2 or AKR1B1 or AKR1A1.
- glucuronate + H+ + NADPH <-> L-gulonate + NADP+ in the endoplasmic reticulum. MAR08344, encoded by AKR1A1.
- 3-dehydro-L-gulonate + H+ + NADH <-> L-gulonate + NAD+ in the cytosol. MAR08352, encoded by CRYL1.
- glucuronate + H+ + NADPH <-> L-gulonate + NADP+ in the cytosol. MAR06537 (EC 1.1.1.2), encoded by AKR1A1. PMID 1748675.
- ATP + D-ribulose -> ADP + H+ + ribulose-5-phosphate in the cytosol. MAR08726, encoded by RBKS.
- H2O + UDP-glucuronate -> D-glucuronate 1-phosphate + 2 H+ + UMP in the cytosol. MAR08727 (EC 2.4.1.117), encoded by ALG5.
- D-glucuronate 1-phosphate + H2O -> glucuronate + Pi in the cytosol. MAR08728, no gene assigned.
- H2O + UDP-glucuronate -> glucuronate + H+ + UDP in the cytosol. MAR08729 (EC 4.1.1.35), encoded by UXS1.

Genes: DCXR, PECR, MECR, AKR1B1, AKR1B10, SORD, XYLB, AKR7A2, AKR1A1, CRYL1, RBKS, ALG5, UXS1

Subsystem: Pentose and glucuronate interconversions